One subsystem of blankName (saracardoso/Metabolic_Models), a genome-scale metabolic model of Homo sapiens: 29 reactions and 61 genes.

- linoleate + O2 => 11-HpODE in the cytosol. MAR02439 (EC 1.13.11.45), no gene assigned. PMID 11686005.
- linoleate + O2 => 13(S)-HPODE in the cytosol. MAR02440 (EC 1.13.11.12, 1.13.11.33), encoded by ALOX15 or ALOX15B.
- 13(S)-HPODE + H+ + NADPH => 13(S)-HODE + H2O + NADP+ in the cytosol. MAR02441 (EC 1.11.1.9), encoded by GPX7 or PRDX6 or GPX8 or GPX4 or GPX2 or GPX6 or GPX3 or GPX5 or GPX1.
- 13(S)-HPODE + H2O <=> 4-hydroperoxy-2-nonenal + nonanoic acid in the cytosol. MAR02442, no gene assigned. PMID 11408659, 11686005.
- 4-hydroperoxy-2-nonenal <=> 4-oxo-2-nonenal + H2O in the cytosol. MAR02453, no gene assigned. PMID 11408659, 11686005.
- 1-hydroperoxy-8-carboxyoctyl-3,4-epoxynon-(2E)-enyl-ether <=> 4-oxo-2-nonenal + azelaic acid + 3 H+ in the cytosol. MAR02451, no gene assigned. PMID 11686005, 11408659.
- 1-hydroperoxy-8-carboxyoctyl-3,4-epoxynon-(2E)-enyl-ether <=> 3,4-epoxynonanal + azelaic acid + H+ in the cytosol. MAR02452, no gene assigned. PMID 11686005, 11408659.
- 3,4-epoxynonanal <=> 4-hydroxy-2-nonenal in the cytosol. MAR02454, no gene assigned. PMID 11686005, 11408659.
- 13(S)-HPODE + ferricytochrome C + H+ <=> 13-oxy-radical-octadecadienoate + ferrocytochrome C + H2O in the cytosol. MAR02443, no gene assigned.
- 12,13-epoxylinoleic acid-radical <=> 13-oxy-radical-octadecadienoate in the cytosol. MAR02445, no gene assigned. PMID 11742529.
- 12,13-epoxy-9-alkoxy-(10E)-octadecenoate + ferricytochrome C + H2O <=> 12,13-epoxy-9-hydroperoxy-(10E)-octadecenoate + ferrocytochrome C + H+ in the cytosol. MAR02447, no gene assigned.
- 12,13-epoxy-9-hydroperoxy-(10E)-octadecenoate + monodehydroascorbate <=> 12,13-epoxylinoleic acid-radical + ascorbate + O2 in the cytosol. MAR02446, no gene assigned. PMID 11742529.
- H+ + linoleate + NADPH + O2 => 9(10)-EpOME + H2O + NADP+ in the cytosol. MAR02455 (EC 1.14.14.1), encoded by CYP3A43 or CYP2D6 or CYP3A5 or CYP2C18 or CYP2E1 or CYP2J2 or CYP19A1 or CYP1B1 or CYP2C9 or CYP2C8 or CYP1A1 or CYP1A2 or CYP4B1 or CYP2U1 or CYP3A4 or CYP3A7 or CYP2C19 or CYP2S1 or CYP4F11 or CYP4Z1 or CYP4F12 or CYP4X1 or CYP4F8 or CYP2B6 or CYP2F1 or CYP2A13 or CYP2A7 or CYP2A6.
- 9(10)-EpOME + H2O <=> 9,10-hydroxyoctadec-12(Z)-enoate in the cytosol. MAR02459 (EC 3.3.2.9, 3.3.2.10), encoded by EPHX2 or EPHX1. PMID 10933884.
- 10-hydroxy-octadec-(12Z)-enoate-9-beta-D-glucuronide + H+ + UDP <=> 9,10-hydroxyoctadec-12(Z)-enoate + UDP-glucuronate in the cytosol. MAR02463 (EC 2.4.1.17), encoded by UGT2B10 or UGT2A3 or UGT2B28 or UGT3A1 or UGT2B4 or UGT1A6 or UGT3A2 or UGT2B7 or UGT2A1 or UGT2B15 or UGT2B17 or UGT2B11 or UGT1A5 or UGT1A9 or UGT1A1 or UGT1A8 or UGT1A10 or UGT1A3 or UGT1A7 or UGT1A4. PMID 10933884.
- 12,13-hydroxyoctadec-9(z)-enoate + UDP-glucuronate <=> 12-hydroxy-13-O-D-glucuronoside-octadec-(9Z)-enoate + H+ + UDP in the cytosol. MAR02467 (EC 2.4.1.17), encoded by UGT2B10 or UGT2A3 or UGT2B28 or UGT3A1 or UGT2B4 or UGT1A6 or UGT3A2 or UGT2B7 or UGT2A1 or UGT2B15 or UGT2B17 or UGT2B11 or UGT1A5 or UGT1A9 or UGT1A1 or UGT1A8 or UGT1A10 or UGT1A3 or UGT1A7 or UGT1A4. PMID 10933884.
- 12,13-hydroxyoctadec-9(z)-enoate + UDP-glucuronate <=> 12-O-D-glucuronoside-13-hydroxyoctadec-(9Z)-enoate + H+ + UDP in the cytosol. MAR02469 (EC 2.4.1.17), encoded by UGT2B10 or UGT2A3 or UGT2B28 or UGT3A1 or UGT2B4 or UGT1A6 or UGT3A2 or UGT2B7 or UGT2A1 or UGT2B15 or UGT2B17 or UGT2B11 or UGT1A5 or UGT1A9 or UGT1A1 or UGT1A8 or UGT1A10 or UGT1A3 or UGT1A7 or UGT1A4. PMID 10933884.
- H+ + linoleate + NADPH + O2 => 9(10)-EpOME + H2O + NADP+ in the endoplasmic reticulum. MAR02456 (EC 1.14.14.1), encoded by CYP3A43 or CYP2D6 or CYP3A5 or CYP2C18 or CYP2E1 or CYP2J2 or CYP19A1 or CYP1B1 or CYP2C9 or CYP2C8 or CYP1A1 or CYP1A2 or CYP4B1 or CYP2U1 or CYP3A4 or CYP3A7 or CYP2C19 or CYP2S1 or CYP4F11 or CYP4Z1 or CYP4F12 or CYP4X1 or CYP4F8 or CYP2B6 or CYP2F1 or CYP2A13 or CYP2A7 or CYP2A6.
- 9(10)-EpOME + H2O <=> 9,10-hydroxyoctadec-12(Z)-enoate in the endoplasmic reticulum. MAR02460 (EC 3.3.2.9, 3.3.2.10), encoded by EPHX2 or EPHX1. PMID 10933884.
- 9,10-hydroxyoctadec-12(Z)-enoate + UDP-glucuronate => 10-hydroxy-octadec-(12Z)-enoate-9-beta-D-glucuronide + H+ + UDP in the endoplasmic reticulum. MAR02464 (EC 2.4.1.17), encoded by UGT2B10 or UGT2A3 or UGT2B28 or UGT3A1 or UGT2B4 or UGT1A6 or UGT3A2 or UGT2B7 or UGT2A1 or UGT2B15 or UGT2B17 or UGT2B11 or UGT1A5 or UGT1A9 or UGT1A1 or UGT1A8 or UGT1A10 or UGT1A3 or UGT1A7 or UGT1A4. PMID 10933884.
- H+ + linoleate + NADPH + O2 => 12(13)-EpOME + H2O + NADP+ in the cytosol. MAR02457 (EC 1.14.14.1), encoded by CYP3A43 or CYP2D6 or CYP3A5 or CYP2C18 or CYP2E1 or CYP2J2 or CYP19A1 or CYP1B1 or CYP2C9 or CYP2C8 or CYP1A1 or CYP1A2 or CYP4B1 or CYP2U1 or CYP3A4 or CYP3A7 or CYP2C19 or CYP2S1 or CYP4F11 or CYP4Z1 or CYP4F12 or CYP4X1 or CYP4F8 or CYP2B6 or CYP2F1 or CYP2A13 or CYP2A7 or CYP2A6.
- 12(13)-EpOME + H2O <=> 12,13-hydroxyoctadec-9(z)-enoate in the cytosol. MAR02465 (EC 3.3.2.9, 3.3.2.10), encoded by EPHX2 or EPHX1. PMID 10933884.
- H+ + linoleate + NADPH + O2 => 12(13)-EpOME + H2O + NADP+ in the endoplasmic reticulum. MAR02458 (EC 1.14.14.1), encoded by CYP3A43 or CYP2D6 or CYP3A5 or CYP2C18 or CYP2E1 or CYP2J2 or CYP19A1 or CYP1B1 or CYP2C9 or CYP2C8 or CYP1A1 or CYP1A2 or CYP4B1 or CYP2U1 or CYP3A4 or CYP3A7 or CYP2C19 or CYP2S1 or CYP4F11 or CYP4Z1 or CYP4F12 or CYP4X1 or CYP4F8 or CYP2B6 or CYP2F1 or CYP2A13 or CYP2A7 or CYP2A6.
- 12(13)-EpOME + H2O <=> 12,13-hydroxyoctadec-9(z)-enoate in the endoplasmic reticulum. MAR02466 (EC 3.3.2.9, 3.3.2.10), encoded by EPHX2 or EPHX1. PMID 10933884.
- 12,13-hydroxyoctadec-9(z)-enoate + UDP-glucuronate => 12-hydroxy-13-O-D-glucuronoside-octadec-(9Z)-enoate + H+ + UDP in the endoplasmic reticulum. MAR02468 (EC 2.4.1.17), encoded by UGT2B10 or UGT2A3 or UGT2B28 or UGT3A1 or UGT2B4 or UGT1A6 or UGT3A2 or UGT2B7 or UGT2A1 or UGT2B15 or UGT2B17 or UGT2B11 or UGT1A5 or UGT1A9 or UGT1A1 or UGT1A8 or UGT1A10 or UGT1A3 or UGT1A7 or UGT1A4. PMID 10933884.
- 12,13-hydroxyoctadec-9(z)-enoate + UDP-glucuronate => 12-O-D-glucuronoside-13-hydroxyoctadec-(9Z)-enoate + H+ + UDP in the endoplasmic reticulum. MAR02470 (EC 2.4.1.17), encoded by UGT2B10 or UGT2A3 or UGT2B28 or UGT3A1 or UGT2B4 or UGT1A6 or UGT3A2 or UGT2B7 or UGT2A1 or UGT2B15 or UGT2B17 or UGT2B11 or UGT1A5 or UGT1A9 or UGT1A1 or UGT1A8 or UGT1A10 or UGT1A3 or UGT1A7 or UGT1A4. PMID 10933884.
- 12,13-epoxy-9-alkoxy-(10E)-octadecenoate + H2O => 9,10-12,13-diepoxy-octadecanoate + hydroxide in the cytosol. MAR02449, no gene assigned. PMID 11686005, 11408659.
- 9,10-12,13-diepoxy-octadecanoate + O2 => 1-hydroperoxy-8-carboxyoctyl-3,4-epoxynon-(2E)-enyl-ether in the cytosol. MAR02450, no gene assigned. PMID 11686005, 11408659.
- 9,10-12,13-diepoxy-octadecanoate => 12,13-epoxy-9-alkoxy-(10E)-octadecenoate + H+ in the cytosol. RE3410C (EC 4.2.1.17), no gene assigned. PMID 11408659, 11686005. Closed in the default model.

Genes: ALOX15, ALOX15B, GPX7, PRDX6, GPX8, GPX4, GPX2, GPX6, GPX3, GPX5, GPX1, CYP3A43, CYP2D6, CYP3A5, CYP2C18, CYP2E1, CYP2J2, CYP19A1, CYP1B1, CYP2C9, CYP2C8, CYP1A1, CYP1A2, CYP4B1, CYP2U1, CYP3A4, CYP3A7, CYP2C19, CYP2S1, CYP4F11, CYP4Z1, CYP4F12, CYP4X1, CYP4F8, CYP2B6, CYP2F1, CYP2A13, CYP2A7, CYP2A6, EPHX2, EPHX1, UGT2B10, UGT2A3, UGT2B28, UGT3A1, UGT2B4, UGT1A6, UGT3A2, UGT2B7, UGT2A1, UGT2B15, UGT2B17, UGT2B11, UGT1A5, UGT1A9, UGT1A1, UGT1A8, UGT1A10, UGT1A3, UGT1A7, UGT1A4

Subsystem: Linoleate metabolism